One subsystem of Lactobacillus rhamnosus strain 40f (Tjmoutinho/Lactobacillus), a genome-scale metabolic model of Lacticaseibacillus rhamnosus: 12 reactions and 17 genes.
The model file names no subsystems; reactions are grouped by the subsystem or pathway that their identifiers have in BiGG, VMH, KEGG or MetaCyc, so a group may be only a fragment of its pathway.

reaction | equation | compartment | EC | gene rule | PMID
ATP:alpha-D-glucose-1-phosphate adenylyltransferase | ATP + Glucose-1-phosphate <=> PPi + ADPglucose | cytosol | 2.7.7.27 | 47715__SBML_DOTcSBML_DOT__peg_._2480 and 47715__SBML_DOTcSBML_DOT__peg_._2481 | -
alpha,alpha-Trehalose:orthophosphate beta-D-glucosyltransferase | Phosphate + TRHL <=> D-Glucose + beta-D-Glucose 1-phosphate | cytosol | 2.4.1.64 | 47715__SBML_DOTcSBML_DOT__peg_._547 | -
Maltose:phosphate 1-beta-D-glucosyltransferase | Phosphate + Maltose <=> D-Glucose + beta-D-Glucose 1-phosphate | cytosol | 2.4.1.8 | 47715__SBML_DOTcSBML_DOT__peg_._547 | -
alpha,alpha-Trehalose-6-phosphate phosphoglucohydrolase | H2O + Trehalose 6-phosphate <=> D-Glucose + D-glucose-6-phosphate | cytosol | 3.2.1.122, 3.2.1.93 | 47715__SBML_DOTcSBML_DOT__peg_._1702 or 47715__SBML_DOTcSBML_DOT__peg_._2987 | -
Maltodextrin glucosidase (maltotriose) | H2O + Amylotriose <=> D-Glucose + Maltose | cytosol | 2.4.1.8, 3.2.1.20 | 47715__SBML_DOTcSBML_DOT__peg_._1289 or 47715__SBML_DOTcSBML_DOT__peg_._2469 or 47715__SBML_DOTcSBML_DOT__peg_._2470 | -
alpha,alpha-Trehalose glucohydrolase | H2O + TRHL <=> 2 D-Glucose | cytosol | 3.2.1.28 | 47715__SBML_DOTcSBML_DOT__peg_._840 | -
maltose glucohydrolase | H2O + Maltose => 2 D-Glucose | cytosol | 3.2.1.20 | (47715__SBML_DOTcSBML_DOT__peg_._1289 or 47715__SBML_DOTcSBML_DOT__peg_._2469 or 47715__SBML_DOTcSBML_DOT__peg_._2470) or 47715__SBML_DOTcSBML_DOT__peg_._2990 or 47715__SBML_DOTcSBML_DOT__peg_._800 | -
beta-D-Glucose 1-phosphate 1,6-phosphomutase | beta-D-Glucose 1-phosphate <=> beta-D-Glucose 6-phosphate | cytosol | 5.4.2.6 | 47715__SBML_DOTcSBML_DOT__peg_._546 or 47715__SBML_DOTcSBML_DOT__peg_._546 | -
cellobiose glucohydrolase | H2O + CELB => 2 beta-D-Glucose | cytosol | 3.2.1.21 | 47715__SBML_DOTcSBML_DOT__peg_._890 | -
3-phospho-D-glyceroyl-phosphate:alpha-D-glucose-1-phosphate 6-phosphotransferase | H+ + Glucose-1-phosphate + 1,3-Bisphospho-D-glycerate <=> 3-Phosphoglycerate + alpha-D-glucose-1,6-biphosphate | cytosol | 2.7.1.106 | 47715__SBML_DOTcSBML_DOT__peg_._2407 | -
Maltose-6'-phosphate 6-phosphoglucohydrolase | H2O + maltose-6-phosphate => D-Glucose + D-glucose-6-phosphate | cytosol | 3.2.1.122 | 47715__SBML_DOTcSBML_DOT__peg_._1019 or 47715__SBML_DOTcSBML_DOT__peg_._2432 or 47715__SBML_DOTcSBML_DOT__peg_._2454 | -
cellobiose glucohydrolase | H2O + CELB => 2 D-Glucose | cytosol | 3.2.1.21, 3.2.1.74 | 47715__SBML_DOTcSBML_DOT__peg_._890 | -

Genes: 47715__SBML_DOTcSBML_DOT__peg_._1289, 47715__SBML_DOTcSBML_DOT__peg_._2469, 47715__SBML_DOTcSBML_DOT__peg_._2470, 47715__SBML_DOTcSBML_DOT__peg_._2990, 47715__SBML_DOTcSBML_DOT__peg_._800, 47715__SBML_DOTcSBML_DOT__peg_._2480, 47715__SBML_DOTcSBML_DOT__peg_._2481, 47715__SBML_DOTcSBML_DOT__peg_._547, 47715__SBML_DOTcSBML_DOT__peg_._890, 47715__SBML_DOTcSBML_DOT__peg_._2407, 47715__SBML_DOTcSBML_DOT__peg_._546, 47715__SBML_DOTcSBML_DOT__peg_._1702, 47715__SBML_DOTcSBML_DOT__peg_._2987, 47715__SBML_DOTcSBML_DOT__peg_._1019, 47715__SBML_DOTcSBML_DOT__peg_._2432, 47715__SBML_DOTcSBML_DOT__peg_._2454, 47715__SBML_DOTcSBML_DOT__peg_._840

Subsystem: Starch and sucrose metabolism